Cardiolipin Biosynthesis CL(18:0/22:6(4Z,7Z,10Z,13Z,16Z,19Z)/22:5(4Z,7Z,10Z,13Z,16Z)/18:2(9Z,12Z)) (SMP0291211)

Organism: Mus musculus
Category: Metabolite Pathway / Metabolic

Description
Cardiolipin (CL) is an important component of the inner mitochondrial membrane where it constitutes about 20% of the total lipid composition. It is essential for the optimal function of numerous enzymes that are involved in mitochondrial energy metabolism (Wikipedia). Cardiolipin biosynthesis occurs mainly in the mitochondria, but there also exists an alternative synthesis route for CDP-diacylglycerol that takes place in the endoplasmic reticulum. This second route may supplement this pathway. All membrane-localized enzymes are coloured dark green in the image. First, dihydroxyacetone phosphate (or glycerone phosphate) from glycolysis is used by the cytosolic enzyme glycerol-3-phosphate dehydrogenase [NAD(+)] to synthesize sn-glycerol 3-phosphate. Second, the mitochondrial outer membrane enzyme glycerol-3-phosphate acyltransferase esterifies an acyl-group to the sn-1 position of sn-glycerol 3-phosphate to form 1-acyl-sn-glycerol 3-phosphate (lysophosphatidic acid or LPA). Third, the enzyme 1-acyl-sn-glycerol-3-phosphate acyltransferase converts LPA into phosphatidic acid (PA or 1,2-diacyl-sn-glycerol 3-phosphate) by esterifying an acyl-group to the sn-2 position of the glycerol backbone. PA is then transferred to the inner mitochondrial membrane to continue cardiolipin synthesis. Fourth, magnesium-dependent phosphatidate cytidylyltransferase catalyzes the conversion of PA into CDP-diacylglycerol. Fifth, CDP-diacylglycerol--glycerol-3-phosphate 3-phosphatidyltransferase synthesizes phosphatidylglycerophosphate (PGP). Sixth, phosphatidylglycerophosphatase and protein-tyrosine phosphatase dephosphorylates PGP to form phosphatidylglycerol (PG). Last, cardiolipin synthase catalyzes the synthesis of cardiolipin by transferring a phosphatidyl group from a second CDP-diacylglycerol to PG. It requires a divalent metal cation cofactor.

References
PMID 3027100, PMID 3755721, PMID 3015943, PMID 1721057, PMID 16682971, PMID 16141072